Path2Models BMID000000140532: Naphthalene degradation
Organism: Beijerinckia indica subsp. indica (strain ATCC 9039 / DSM 1715 / NCIB 8712)
6 reactions and 4 genes.
The model assigns no subsystems; reactions are grouped by the KEGG pathway of their KEGG reaction, so a group may be only a fragment of its pathway. Arrows are two-way because the pipeline did not curate directions.

- 2 H(+) + NADH(2-) + salicylate + dioxygen <=> CO(2) + catechol + H2O + NAD(+) in the intracellular. salicylate,NADH:oxygen oxidoreductase (1-hydroxylating, decarboxylating) (EC 1.14.13.1), encoded by Bind_0923.
- H(+) + H(+) + NADH(2-) + dioxygen + 3-methylsalicylate <=> 3-methylcatechol + CO(2) + H2O + NAD(+) in the intracellular. salicylate,NADH:oxygen oxidoreductase (1-hydroxylating,decarboxylating) (EC 1.14.13.1), encoded by Bind_0923.
- H(+) + H(+) + NADH(2-) + dioxygen + 4-Hydroxymethylsalicylate <=> 4-Hydroxymethylcatechol + CO(2) + H2O + NAD(+) in the intracellular. salicylate,NADH:oxygen oxidoreductase (1-hydroxylating,decarboxylating) (EC 1.14.13.1), encoded by Bind_0923.
- 2 H(+) + NADH(2-) + dioxygen + 4-methylsalicylate <=> CO(2) + H2O + NAD(+) + 4-methylcatechol in the intracellular. salicylate,NADH:oxygen oxidoreductase (1-hydroxylating,decarboxylating) (EC 1.14.13.1), encoded by Bind_0923.
- H(+) + NADH(2-) + 1-naphthaldehyde <=> (1-naphthyl)methanol + NAD(+) in the intracellular. 1-hydroxymethylnaphthalene:NAD+ oxidoreductase (EC 1.1.1.1), encoded by Bind_0774 or Bind_0909 or Bind_2495.
- H(+) + NADH(2-) + 2-naphthaldehyde <=> (2-naphthyl)methanol + NAD(+) in the intracellular. (2-naphthyl)methanol:NAD+ oxidoreductase (EC 1.1.1.1, 1.1.1.90), encoded by Bind_0774 or Bind_0909 or Bind_2495.

Genes: Bind_0923, Bind_0774, Bind_0909, Bind_2495